A KEGG organism pathway
Organism: Streptomyces hygroscopicus subsp. jinggangensis 5008 (Prokaryotes > Bacteria > Actinomycetota > Streptomyces) (part 7 of 10)
The steps and any description are KEGG's general ones. This genome's genes are matched to them by orthology.

Further reactions
Propanoyl-CoA <=> Enzyme N6-(S-propyldihydrolipoyl)lysine. Propanoyl-CoA + Enzyme N6-(dihydrolipoyl)lysine <=> CoA + Enzyme N6-(S-propyldihydrolipoyl)lysine (R10998, EC 2.3.1.168). Catalysed by 2-oxoisovalerate dehydrogenase E2 component (dihydrolipoyl transacylase): SHJG_5245, SHJG_5257.
2-Chloro-3-oxoadipate <=> 2,5-Dichloro-4-oxohex-2-enedioate. 2,5-Dichloro-4-oxohex-2-enedioate + 2 NADH + 2 H+ <=> 2-Chloro-3-oxoadipate + Hydrochloric acid + 2 NAD+ (R06848, EC 1.3.1.32). Catalysed by maleylacetate reductase: SHJG_8538.
2,5-Dichloro-4-oxohex-2-enedioate <=> 2,5-Dichloro-carboxymethylenebut-2-en-4-olide. 2,5-Dichloro-carboxymethylenebut-2-en-4-olide + H2O <=> 2,5-Dichloro-4-oxohex-2-enedioate (R06835, EC 3.1.1.45). Catalysed by carboxymethylenebutenolidase: SHJG_0344, SHJG_2057.
Fumarate <=> L-Aspartate. L-Aspartate <=> Fumarate + Ammonia (R00490, EC 4.3.1.1). Catalysed by aspartate ammonia-lyase: SHJG_2304.
L-Glutamate <=> L-Glutamine. L-Glutamine + H2O <=> L-Glutamate + Ammonia (R00256, EC 3.5.1.2, 6.3.5.5). Catalysed by glutaminase: SHJG_2303; carbamoyl-phosphate synthase large subunit: SHJG_2908; carbamoyl-phosphate synthase small subunit: SHJG_2909; phosphoribosylformylglycinamidine synthase subunit PurQ / glutaminase: SHJG_5017.
L-Glutamate <=> D-Glutamate (R00260, EC 5.1.1.3). Catalysed by glutamate racemase: SHJG_2479.
2-Oxoglutarate <=> L-Glutamate. 2 L-Glutamate + NADP+ <=> L-Glutamine + 2-Oxoglutarate + NADPH + H+ (R00114, EC 1.4.1.13). Catalysed by glutamate synthase (NADPH) large chain: SHJG_3502; glutamate synthase (NADPH) small chain: SHJG_3440, SHJG_3501.
L-Glutamate <=> (S)-1-Pyrroline-5-carboxylate. (S)-1-Pyrroline-5-carboxylate + NAD+ + 2 H2O <=> L-Glutamate + NADH + H+ (R00707, EC 1.2.1.88). Catalysed by 1-pyrroline-5-carboxylate dehydrogenase: SHJG_6617.
2-Oxoglutarate <=> L-Glutamate. L-Glutamate + NAD+ + H2O <=> 2-Oxoglutarate + Ammonia + NADH + H+ (R00243, EC 1.4.1.2, 1.4.1.3). Catalysed by glutamate dehydrogenase (NAD(P)+): SHJG_7666; glutamate dehydrogenase: SHJG_4463.
Glycine + 2-Oxoglutarate <=> Glyoxylate + L-Glutamate. Glycine + H2O + Oxygen <=> Glyoxylate + Ammonia + Hydrogen peroxide (R00366, EC 1.4.3.3). Catalysed by D-amino-acid oxidase: SHJG_7634.
Glyoxylate <=> 2-Hydroxy-3-oxopropanoate. 2 Glyoxylate <=> 2-Hydroxy-3-oxopropanoate + CO2 (R00013, EC 4.1.1.47). Catalysed by tartronate-semialdehyde synthase: SHJG_7260.
(4R)-4-Hydroxy-2-oxoglutarate <=> L-erythro-4-Hydroxyglutamate. L-erythro-4-Hydroxyglutamate + 2-Oxoglutarate <=> (4R)-4-Hydroxy-2-oxoglutarate + L-Glutamate (R05052, EC 2.6.1.1). Catalysed by aspartate aminotransferase: SHJG_0585, SHJG_5774.
L-erythro-4-Hydroxyglutamate <=> L-1-Pyrroline-3-hydroxy-5-carboxylate. L-1-Pyrroline-3-hydroxy-5-carboxylate + NAD+ + 2 H2O <=> L-erythro-4-Hydroxyglutamate + NADH + H+ (R04444, EC 1.2.1.88). Catalysed by 1-pyrroline-5-carboxylate dehydrogenase: SHJG_6617.
L-erythro-4-Hydroxyglutamate <=> L-1-Pyrroline-3-hydroxy-5-carboxylate. L-1-Pyrroline-3-hydroxy-5-carboxylate + NADP+ + 2 H2O <=> L-erythro-4-Hydroxyglutamate + NADPH + H+ (R04445, EC 1.2.1.88). Catalysed by 1-pyrroline-5-carboxylate dehydrogenase: SHJG_6617.
L-erythro-4-Hydroxyglutamate <=> L-4-Hydroxyglutamate semialdehyde. L-erythro-4-Hydroxyglutamate + NADH + H+ <=> L-4-Hydroxyglutamate semialdehyde + NAD+ + H2O (R05051, EC 1.2.1.88). Catalysed by 1-pyrroline-5-carboxylate dehydrogenase: SHJG_6617.
Glyoxylate <=> Glycolate. Glycolate + Acceptor <=> Glyoxylate + Reduced acceptor (R00476, EC 1.1.99.14). Catalysed by glycolate dehydrogenase FAD-linked subunit: SHJG_4403.
Hydroxypyruvate <=> 2-Hydroxy-3-oxopropanoate (R01394, EC 5.3.1.22). Catalysed by hydroxypyruvate isomerase: SHJG_7266, SHJG_8485.
Glycine <=> L-2-Amino-3-oxobutanoic acid. Acetyl-CoA + Glycine <=> CoA + L-2-Amino-3-oxobutanoic acid (R00371, EC 2.3.1.29). Catalysed by glycine C-acetyltransferase: SHJG_7675.
Glycine <=> L-Threonine. L-Threonine <=> Glycine + Acetaldehyde (R00751, EC 4.1.2.48). Catalysed by threonine aldolase: SHJG_0602, SHJG_2536.
L-Threonine <=> L-2-Amino-3-oxobutanoic acid. L-Threonine + NAD+ <=> L-2-Amino-3-oxobutanoic acid + NADH + H+ (R01465, EC 1.1.1.103). Catalysed by threonine 3-dehydrogenase: SHJG_7331, SHJG_7674.
Ammonia <=> Carbamoyl phosphate. ATP + Ammonia + HCO3- <=> ADP + Carbamoyl phosphate + H2O (R00150, EC 2.7.2.2). Catalysed by carbamate kinase: SHJG_1496.
(S)-Lactate <=> Acetate. (S)-Lactate + Oxygen <=> Acetate + CO2 + H2O (R00319, EC 1.13.12.4). Catalysed by lactate 2-monooxygenase: SHJG_8102.
Acetate <=> Acetyl adenylate. ATP + Acetate <=> Diphosphate + Acetyl adenylate (R00316, EC 6.2.1.1). Catalysed by acetyl-CoA synthetase: SHJG_2438, SHJG_5448, SHJG_7257, SHJG_8767.
Acetyl adenylate <=> Acetyl-CoA. Acetyl adenylate + CoA <=> AMP + Acetyl-CoA (R00236, EC 6.2.1.1). Catalysed by acetyl-CoA synthetase: SHJG_2438, SHJG_5448, SHJG_7257, SHJG_8767.
Acetaldehyde <=> Acetate. Acetaldehyde + NAD+ + H2O <=> Acetate + NADH + H+ (R00710, EC 1.2.1.3). Catalysed by aldehyde dehydrogenase (NAD+): SHJG_0115, SHJG_0850, SHJG_2175, SHJG_3155, SHJG_5519, SHJG_6026.
Acetaldehyde <=> Acetate. Acetaldehyde + NADP+ + H2O <=> Acetate + NADPH + H+ (R00711, EC 1.2.1.-). Catalysed by aldehyde dehydrogenase: SHJG_2454, SHJG_2626.
Acetyl phosphate <=> Acetate. Acetyl phosphate + H2O <=> Acetate + Orthophosphate (R00317, EC 3.6.1.7). Catalysed by acylphosphatase: SHJG_6694.
Pyruvate <=> Acetyl-CoA. Acetyl-CoA + Formate <=> CoA + Pyruvate (R00212, EC 2.3.1.54). Catalysed by formate C-acetyltransferase: SHJG_1484.
Pyruvate <=> (R)-Lactate. (R)-Lactate + Acceptor <=> Pyruvate + Reduced acceptor (R00297, EC 1.1.99.6). Catalysed by D-lactate dehydrogenase: SHJG_0680, SHJG_7347.
Pyruvate <=> (S)-Lactate. (S)-Lactate + NAD+ <=> Pyruvate + NADH + H+ (R00703, EC 1.1.1.27). Catalysed by L-lactate dehydrogenase: SHJG_p259.
Pyruvate <=> (R)-Lactate. (R)-Lactate + NAD+ <=> Pyruvate + NADH + H+ (R00704, EC 1.1.1.28). Catalysed by D-lactate dehydrogenase: SHJG_8435.
Pyruvate <=> L-Cysteine. L-Cysteine + H2O <=> Hydrogen sulfide + Pyruvate + Ammonia (R00782, EC 4.4.1.1, 4.4.1.13). Catalysed by cystathionine gamma-lyase: SHJG_5150; cysteine-S-conjugate beta-lyase: SHJG_8383.
L-Cystine <=> Thiocysteine. L-Cystine + H2O <=> Pyruvate + Ammonia + Thiocysteine (R02408, EC 4.4.1.1, 4.4.1.13). Catalysed by cystathionine gamma-lyase: SHJG_5150; cysteine-S-conjugate beta-lyase: SHJG_8383.
L-Cysteate <=> 3-Sulfopyruvate. L-Cysteate + 2-Oxoglutarate <=> 3-Sulfopyruvate + L-Glutamate (R02433, EC 2.6.1.1). Catalysed by aspartate aminotransferase: SHJG_0585, SHJG_5774.
L-Cysteate <=> Pyruvate. L-Cysteate + H2O <=> Pyruvate + HSO3- + Ammonia (R07634, EC 4.4.1.25). Catalysed by L-cysteate sulfo-lyase: SHJG_8020.
D-Alanine <=> D-Alanyl-D-alanine. ATP + 2 D-Alanine <=> ADP + Orthophosphate + D-Alanyl-D-alanine (R01150, EC 6.3.2.4). Catalysed by D-alanine-D-alanine ligase: SHJG_6157, SHJG_6672.
Pyruvate <=> Mercaptopyruvate. Mercaptopyruvate + Thioredoxin <=> Hydrogen sulfide + Pyruvate + Thioredoxin disulfide (R03105, EC 2.8.1.2). Catalysed by thiosulfate/3-mercaptopyruvate sulfurtransferase: SHJG_4909, SHJG_6953.
Pyruvate <=> Acetate. Pyruvate + Ubiquinone + H2O <=> Acetate + Ubiquinol + CO2 (R03145, EC 1.2.5.1). Catalysed by pyruvate dehydrogenase (quinone): SHJG_0500, SHJG_2007, SHJG_7228, SHJG_7478, SHJG_8360.
3-Sulfinylpyruvate <=> 3-Sulfino-L-alanine. 3-Sulfino-L-alanine + 2-Oxoglutarate <=> 3-Sulfinylpyruvate + L-Glutamate (R02619, EC 2.6.1.1). Catalysed by aspartate aminotransferase: SHJG_0585, SHJG_5774.
L-Cysteine + [Enzyme]-cysteine <=> [Enzyme]-S-sulfanylcysteine. [Enzyme]-cysteine + L-Cysteine <=> [Enzyme]-S-sulfanylcysteine + L-Alanine (R07460, EC 2.8.1.7). Catalysed by cysteine desulfurase: SHJG_3637, SHJG_6578.
3-Sulfino-L-alanine <=> Hypotaurine. 3-Sulfino-L-alanine <=> Hypotaurine + CO2 (R02466, EC 4.1.1.15). Catalysed by glutamate decarboxylase: SHJG_5522.
Taurine <=> L-Cysteate. L-Cysteate <=> Taurine + CO2 (R01682, EC 4.1.1.15). Catalysed by glutamate decarboxylase: SHJG_5522.
Taurine <=> Sulfoacetaldehyde. Taurine + 2-Oxoglutarate <=> Sulfoacetaldehyde + L-Glutamate (R01684, EC 2.6.1.55). Catalysed by taurine---2-oxoglutarate transaminase: SHJG_5401.
Mercaptopyruvate <=> L-Cysteine. L-Cysteine + 2-Oxoglutarate <=> Mercaptopyruvate + Glutamate (R00896, EC 2.6.1.1). Catalysed by aspartate aminotransferase: SHJG_0585, SHJG_5774.
Phosphoenolpyruvate <=> Pyruvate. Nucleoside triphosphate + Pyruvate <=> NDP + Phosphoenolpyruvate (R02320, EC 2.7.1.40). Catalysed by pyruvate kinase: SHJG_3488, SHJG_6499.
Phosphoenolpyruvate <=> Enolpyruvoyl-2-diphospho-5'-guanosine. Phosphoenolpyruvate + GTP <=> Enolpyruvoyl-2-diphospho-5'-guanosine + Diphosphate (R12646, EC 2.7.7.105). Catalysed by 2-phospho-L-lactate/phosphoenolpyruvate guanylyltransferase: SHJG_6669.
Enolpyruvoyl-2-diphospho-5'-guanosine <=> Dehydro coenzyme F420-0. Enolpyruvoyl-2-diphospho-5'-guanosine + 7,8-Didemethyl-8-hydroxy-5-deazariboflavin <=> GMP + Dehydro coenzyme F420-0 (R12648, EC 2.7.8.28). Catalysed by LPPG:FO 2-phospho-L-lactate transferase: SHJG_4503.
Dehydro coenzyme F420-0 <=> Coenzyme F420-0. Coenzyme F420-0 + FMN <=> Dehydro coenzyme F420-0 + Reduced FMN (R12720, EC 1.3.8.17). Catalysed by dehydro coenzyme F420 reductase / coenzyme F420-0:L-glutamate ligase / coenzyme F420-1:gamma-L-glutamate ligase: SHJG_4504.
Oxaloacetate <=> L-Aspartate. L-Aspartate + H2O + Oxygen <=> Oxaloacetate + Ammonia + Hydrogen peroxide (R00357, EC 1.4.3.16). Catalysed by L-aspartate oxidase: SHJG_5556.
Glycine <=> N,N-Dimethylglycine. 2 S-Adenosyl-L-methionine + Glycine <=> 2 S-Adenosyl-L-homocysteine + N,N-Dimethylglycine (R10060, EC 2.1.1.156). Catalysed by glycine/sarcosine N-methyltransferase: SHJG_1835.
2-Oxoglutarate <=> Succinyl-CoA. 2-Oxoglutarate + CoA + NAD+ <=> Succinyl-CoA + CO2 + NADH + H+ (R08549, EC 1.2.1.105). Catalysed by dihydrolipoyl dehydrogenase: SHJG_0780, SHJG_2462, SHJG_3659, SHJG_7157; multifunctional 2-oxoglutarate metabolism enzyme: SHJG_6389.
D-Glutamate <=> D-Glutamine. D-Glutamine + H2O <=> D-Glutamate + Ammonia (R01579, EC 3.5.1.2). Catalysed by glutaminase: SHJG_2303; phosphoribosylformylglycinamidine synthase subunit PurQ / glutaminase: SHJG_5017.
(3S)-Citramalyl-CoA <=> (S)-2-Methylmalate. Succinyl-CoA + (S)-2-Methylmalate <=> Succinate + (3S)-Citramalyl-CoA (R03154, EC 2.8.3.22). Catalysed by itaconate CoA-transferase: SHJG_3170.
trans,trans-Farnesyl diphosphate <=> (1E,4S,5E,7R)-Germacra-1(10),5-dien-11-ol. trans,trans-Farnesyl diphosphate + H2O <=> (1E,4S,5E,7R)-Germacra-1(10),5-dien-11-ol + Diphosphate (R07647, EC 4.2.3.22). Catalysed by germacradienol/geosmin synthase: SHJG_7148.
5'-Methylthioadenosine <=> 5'-S-Methyl-5'-thioinosine. 5'-Methylthioadenosine + H2O <=> 5'-S-Methyl-5'-thioinosine + Ammonia (R09660, EC 3.5.4.31). Catalysed by 5-methylthioadenosine/S-adenosylhomocysteine deaminase: SHJG_1177.
2-Methylpropanoyl-CoA <=> 2-Methylprop-2-enoyl-CoA. 2-Methylpropanoyl-CoA + Acceptor <=> 2-Methylprop-2-enoyl-CoA + Reduced acceptor (R02661, EC 1.3.8.5, 1.3.8.7). Catalysed by acyl-CoA dehydrogenase: SHJG_3136, SHJG_7046, SHJG_8377; short-chain 2-methylacyl-CoA dehydrogenase: SHJG_4280.
2-Methylprop-2-enoyl-CoA <=> (S)-3-Hydroxyisobutyryl-CoA. 2-Methylprop-2-enoyl-CoA + H2O <=> (S)-3-Hydroxyisobutyryl-CoA (R04224, EC 4.2.1.17). Catalysed by enoyl-CoA hydratase: SHJG_6541; 3-hydroxyacyl-CoA dehydrogenase / enoyl-CoA hydratase / 3-hydroxybutyryl-CoA epimerase: SHJG_7626.
(S)-3-Hydroxyisobutyrate <=> (S)-Methylmalonate semialdehyde. (S)-3-Hydroxyisobutyrate + NAD+ <=> (S)-Methylmalonate semialdehyde + NADH + H+ (R05066, EC 1.1.1.31). Catalysed by 3-hydroxyisobutyrate dehydrogenase: SHJG_1939, SHJG_2348, SHJG_7564.
(S)-Methylmalonate semialdehyde <=> Propanoyl-CoA. (S)-Methylmalonate semialdehyde + CoA + NAD+ <=> Propanoyl-CoA + CO2 + NADH + H+ (R00935, EC 1.2.1.27). Catalysed by malonate-semialdehyde dehydrogenase (acetylating) / methylmalonate-semialdehyde dehydrogenase: SHJG_4228.
(S)-Methylmalonate semialdehyde <=> Methylmalonate. (S)-Methylmalonate semialdehyde + NAD+ + H2O <=> Methylmalonate + NADH + H+ (R03869, EC 1.2.1.3). Catalysed by aldehyde dehydrogenase (NAD+): SHJG_0115, SHJG_0850, SHJG_2175, SHJG_3155, SHJG_5519, SHJG_6026.
(S)-Methylmalonate semialdehyde <=> L-3-Aminoisobutanoate. L-3-Aminoisobutanoate + 2-Oxoglutarate <=> (S)-Methylmalonate semialdehyde + L-Glutamate (R04188, EC 2.6.1.22). Catalysed by 4-aminobutyrate aminotransferase / (S)-3-amino-2-methylpropionate transaminase / 5-aminovalerate transaminase: SHJG_6772.
2-Methylpropanoyl-CoA <=> [Dihydrolipoyllysine-residue (2-methylpropanoyl)transferase] S-(2-methylpropanoyl)dihydrolipoyllysine. 2-Methylpropanoyl-CoA + Enzyme N6-(dihydrolipoyl)lysine <=> CoA + [Dihydrolipoyllysine-residue (2-methylpropanoyl)transferase] S-(2-methylpropanoyl)dihydrolipoyllysine (R02662, EC 2.3.1.168). Catalysed by 2-oxoisovalerate dehydrogenase E2 component (dihydrolipoyl transacylase): SHJG_5245, SHJG_5257.
Phenylpyruvate <=> 2-Hydroxyphenylacetate. Phenylpyruvate + Oxygen <=> 2-Hydroxyphenylacetate + CO2 (R01372, EC 1.13.11.27). Catalysed by 4-hydroxyphenylpyruvate dioxygenase: SHJG_4405.
2-Phenylacetamide <=> Phenylacetic acid. 2-Phenylacetamide + H2O <=> Phenylacetic acid + Ammonia (R02540, EC 3.5.1.4). Catalysed by amidase: SHJG_7847, SHJG_7903.
2,5-Dihydroxybenzoate <=> Maleylpyruvate. 2,5-Dihydroxybenzoate + Oxygen <=> Maleylpyruvate (R02656, EC 1.13.11.4). Catalysed by gentisate 1,2-dioxygenase: SHJG_0194.
Maleylpyruvate <=> 3-Fumarylpyruvate (R03868, EC 5.2.1.4). Catalysed by maleylpyruvate isomerase: SHJG_0192, SHJG_3415.
3-Fumarylpyruvate <=> Fumarate + Pyruvate. 3-Fumarylpyruvate + H2O <=> Fumarate + Pyruvate (R01085, EC 3.7.1.5). Catalysed by acylpyruvate hydrolase: SHJG_0193.
L-Phenylalanine <=> 2-Phenylacetamide. L-Phenylalanine + Oxygen <=> 2-Phenylacetamide + CO2 (R00698, EC 1.11.1.21). Catalysed by catalase-peroxidase: SHJG_2434, SHJG_8260.
L-Tyrosine + 3,4-Dihydroxy-L-phenylalanine <=> Dopaquinone. 3,4-Dihydroxy-L-phenylalanine + L-Tyrosine + Oxygen <=> Dopaquinone + 3,4-Dihydroxy-L-phenylalanine + H2O (R02078, EC 1.14.18.1). Catalysed by tyrosinase: SHJG_4198.
(S)-4-Hydroxymandelate <=> 4-Hydroxyphenylglyoxylate. (S)-4-Hydroxymandelate + Oxygen <=> 4-Hydroxyphenylglyoxylate + Hydrogen peroxide (R06633, EC 1.1.3.46). Catalysed by 4-hydroxymandelate oxidase: SHJG_8441.
4-Hydroxyphenylglyoxylate <=> L-4-Hydroxyphenylglycine. 4-Hydroxyphenylglyoxylate + L-Tyrosine <=> L-4-Hydroxyphenylglycine + 3-(4-Hydroxyphenyl)pyruvate (R06626, EC 2.6.1.103). Catalysed by (S)-3,5-dihydroxyphenylglycine transaminase: SHJG_1205.
Mandelonitrile <=> Prunasin. Prunasin + H2O <=> Mandelonitrile + D-Glucose (R02558, EC 3.2.1.21). Catalysed by beta-glucosidase: SHJG_0185, SHJG_1896, SHJG_6638; beta-glucosidase: SHJG_4020, SHJG_4298, SHJG_4303, SHJG_7534, SHJG_7995.
Prunasin <=> Amygdalin. Prunasin + D-Glucose <=> Amygdalin + H2O (R02985, EC 3.2.1.21). Catalysed by beta-glucosidase: SHJG_0185, SHJG_1896, SHJG_6638; beta-glucosidase: SHJG_4020, SHJG_4298, SHJG_4303, SHJG_7534, SHJG_7995.
Quercetin <=> Isoquercitrin. Isoquercitrin + H2O <=> Quercetin + beta-D-Glucose (R13065, EC 3.2.1.21). Catalysed by beta-glucosidase: SHJG_0185, SHJG_1896, SHJG_6638; beta-glucosidase: SHJG_4020, SHJG_4298, SHJG_4303, SHJG_7534, SHJG_7995.
4-Coumaryl alcohol <=> p-Hydroxyphenyl lignin (R04007, EC 1.11.1.21). Catalysed by catalase-peroxidase: SHJG_2434, SHJG_8260.
Coniferyl alcohol <=> Guaiacyl lignin (R02596, EC 1.11.1.21). Catalysed by catalase-peroxidase: SHJG_2434, SHJG_8260.
Sinapyl alcohol <=> Syringyl lignin (R03919, EC 1.11.1.21). Catalysed by catalase-peroxidase: SHJG_2434, SHJG_8260.
Itaconate <=> Itaconyl-CoA. ATP + Itaconate + CoA <=> ADP + Orthophosphate + Itaconyl-CoA (R02404, EC 6.2.1.5). Catalysed by succinyl-CoA synthetase alpha subunit: SHJG_5911, SHJG_7528; succinyl-CoA synthetase beta subunit: SHJG_5910, SHJG_7527.
Itaconate <=> Itaconyl-CoA. Succinyl-CoA + Itaconate <=> Succinate + Itaconyl-CoA (R02407, EC 2.8.3.-). Catalysed by itaconate CoA-transferase: SHJG_3170.
2-Deoxy-5-keto-D-gluconic acid 6-phosphate <=> 2-Deoxy-5-keto-D-gluconic acid. 2-Deoxy-5-keto-D-gluconic acid + ATP <=> 2-Deoxy-5-keto-D-gluconic acid 6-phosphate + ADP (R05661, EC 2.7.1.92). Catalysed by 5-dehydro-2-deoxygluconokinase: SHJG_4232.
D-Fructose 6-phosphate <=> D-Fructose 1,6-bisphosphate. Diphosphate + D-Fructose 6-phosphate <=> Orthophosphate + D-Fructose 1,6-bisphosphate (R00764, EC 2.7.1.90). Catalysed by ATP-dependent phosphofructokinase / diphosphate-dependent phosphofructokinase: SHJG_2653, SHJG_3602, SHJG_6502.
GTP <=> Guanosine 3'-diphosphate 5'-triphosphate. ATP + GTP <=> AMP + Guanosine 3'-diphosphate 5'-triphosphate (R00429, EC 2.7.6.5). Catalysed by GTP diphosphokinase / guanosine-3',5'-bis(diphosphate) 3'-diphosphatase: SHJG_2936, SHJG_6892.
Guanosine 3'-diphosphate 5'-triphosphate <=> Guanosine 3',5'-bis(diphosphate). Guanosine 3'-diphosphate 5'-triphosphate + H2O <=> Guanosine 3',5'-bis(diphosphate) + Orthophosphate (R03409, EC 3.6.1.11, 3.6.1.40). Catalysed by exopolyphosphatase / guanosine-5'-triphosphate,3'-diphosphate pyrophosphatase: SHJG_4562, SHJG_5580, SHJG_8241.
Guanosine 3',5'-bis(diphosphate) <=> GDP. Guanosine 3',5'-bis(diphosphate) + H2O <=> GDP + Diphosphate (R00336, EC 3.1.7.2). Catalysed by GTP diphosphokinase / guanosine-3',5'-bis(diphosphate) 3'-diphosphatase: SHJG_2936, SHJG_6892.
GDP <=> GTP. GTP + Pyruvate <=> GDP + Phosphoenolpyruvate (R00430, EC 2.7.1.40). Catalysed by pyruvate kinase: SHJG_3488, SHJG_6499.
GTP <=> 3',5'-Cyclic GMP. GTP <=> 3',5'-Cyclic GMP + Diphosphate (R00434, EC 4.6.1.1). Catalysed by adenylate cyclase: SHJG_6042.
Guanine <=> GMP. GMP + Diphosphate <=> Guanine + 5-Phospho-alpha-D-ribose 1-diphosphate (R01229, EC 2.4.2.8). Catalysed by hypoxanthine phosphoribosyltransferase: SHJG_5532.
Xanthine <=> Xanthosine 5'-phosphate. Xanthosine 5'-phosphate + Diphosphate <=> Xanthine + 5-Phospho-alpha-D-ribose 1-diphosphate (R02142, EC 2.4.2.8). Catalysed by hypoxanthine phosphoribosyltransferase: SHJG_5532.
Xanthosine 5'-phosphate <=> Xanthosine. Xanthosine 5'-phosphate + H2O <=> Xanthosine + Orthophosphate (R02719, EC 3.1.3.5). Catalysed by 5'-nucleotidase: SHJG_4931; 5'-nucleotidase: SHJG_4337.
Xanthosine <=> Xanthine. Xanthosine + Orthophosphate <=> Xanthine + alpha-D-Ribose 1-phosphate (R02297, EC 2.4.2.1). Catalysed by purine-nucleoside phosphorylase: SHJG_6031.
dGTP <=> dGMP. dGTP + H2O <=> dGMP + Diphosphate (R01855, EC 3.6.1.-). Catalysed by XTP/dITP diphosphohydrolase: SHJG_4367.
dGTP <=> Deoxyguanosine. dGTP + H2O <=> Deoxyguanosine + Triphosphate (R01856, EC 3.1.5.1). Catalysed by dGTPase: SHJG_3946.
Deoxyguanosine <=> dGMP. dGMP + H2O <=> Deoxyguanosine + Orthophosphate (R01968, EC 3.1.3.5). Catalysed by 5'-nucleotidase: SHJG_4931; 5'-nucleotidase: SHJG_4337.
Deoxyguanosine <=> Guanine. Deoxyguanosine + Orthophosphate <=> Guanine + 2-Deoxy-D-ribose 1-phosphate (R01969, EC 2.4.2.1). Catalysed by purine-nucleoside phosphorylase: SHJG_6031.
Tetrahydrofolate <=> 10-Formyltetrahydrofolate. 10-Formyltetrahydrofolate + H2O <=> Formate + Tetrahydrofolate (R00944, EC 3.5.1.10). Catalysed by formyltetrahydrofolate deformylase: SHJG_4742.
Folinic acid <=> 5,10-Methenyltetrahydrofolate. ATP + Folinic acid + H+ <=> ADP + Orthophosphate + 5,10-Methenyltetrahydrofolate (R02301, EC 6.3.3.2). Catalysed by 5-formyltetrahydrofolate cyclo-ligase: SHJG_4653.
Tetrahydrofolate <=> 10-Formyltetrahydrofolate. L-Methionyl-tRNA + 10-Formyltetrahydrofolate <=> Tetrahydrofolate + N-Formylmethionyl-tRNA (R03940, EC 2.1.2.9). Catalysed by methionyl-tRNA formyltransferase: SHJG_2898.
Tetrahydrofolate <=> 5,10-Methenyltetrahydrofolate. 5'-Phosphoribosylglycinamide + 5,10-Methenyltetrahydrofolate + H2O <=> 5'-Phosphoribosyl-N-formylglycinamide + Tetrahydrofolate (R04326, EC 2.1.2.2). Catalysed by phosphoribosylglycinamide formyltransferase 1: SHJG_5915.
L-Methionine <=> Methanethiol. O-Acetyl-L-homoserine + Methanethiol <=> L-Methionine + Acetate (R00651, EC 2.5.1.49). Catalysed by O-acetylhomoserine (thiol)-lyase: SHJG_1341, SHJG_1344.
Thiosulfate <=> Sulfite. Thiosulfate + Cyanide ion <=> Sulfite + Thiocyanate (R01931, EC 2.8.1.1). Catalysed by thiosulfate/3-mercaptopyruvate sulfurtransferase: SHJG_4909, SHJG_6953.
Adenylyl sulfate <=> P1,P4-Bis(5'-adenosyl)tetraphosphate. Adenylyl sulfate + ATP <=> Sulfate + P1,P4-Bis(5'-adenosyl)tetraphosphate (R01618, EC 2.7.7.53). Catalysed by ATP adenylyltransferase: SHJG_2954.
AMP <=> Adenosine. ATP + Adenosine <=> ADP + AMP (R00185, EC 2.7.1.20). Catalysed by adenosine kinase: SHJG_3638.
Adenosine <=> Adenine. Adenosine + Orthophosphate <=> Adenine + alpha-D-Ribose 1-phosphate (R01561, EC 2.4.2.1). Catalysed by purine-nucleoside phosphorylase: SHJG_6031; purine-nucleoside/S-methyl-5'-thioadenosine phosphorylase / adenosine deaminase: SHJG_3561.
AMP <=> Adenine. AMP + Diphosphate <=> Adenine + 5-Phospho-alpha-D-ribose 1-diphosphate (R00190, EC 2.4.2.7). Catalysed by adenine phosphoribosyltransferase: SHJG_2938.
P1,P4-Bis(5'-adenosyl)tetraphosphate <=> ADP. ADP + ATP <=> Orthophosphate + P1,P4-Bis(5'-adenosyl)tetraphosphate (R00126, EC 2.7.7.53). Catalysed by ATP adenylyltransferase: SHJG_2954.
ATP <=> 3',5'-Cyclic AMP. ATP <=> 3',5'-Cyclic AMP + Diphosphate (R00089, EC 4.6.1.1). Catalysed by adenylate cyclase: SHJG_6042.
3',5'-Cyclic AMP <=> AMP. 3',5'-Cyclic AMP + H2O <=> AMP (R00191, EC 3.1.4.53). Catalysed by 3',5'-cyclic-AMP phosphodiesterase: SHJG_2374.
dATP <=> dADP. dATP + Pyruvate <=> dADP + Phosphoenolpyruvate (R01138, EC 2.7.1.40). Catalysed by pyruvate kinase: SHJG_3488, SHJG_6499.
dADP <=> dAMP. ATP + dAMP <=> ADP + dADP (R01547, EC 2.7.4.3). Catalysed by adenylate kinase: SHJG_2436, SHJG_5818.
dAMP <=> Deoxyadenosine. dAMP + H2O <=> Deoxyadenosine + Orthophosphate (R02088, EC 3.1.3.5). Catalysed by 5'-nucleotidase: SHJG_4931; 5'-nucleotidase: SHJG_4337.
Deoxyadenosine <=> Deoxyinosine. Deoxyadenosine + H2O <=> Deoxyinosine + Ammonia (R02556, EC 3.5.4.4). Catalysed by adenosine deaminase: SHJG_1992, SHJG_2169, SHJG_5773, SHJG_6015.
Deoxyadenosine <=> Adenine. Deoxyadenosine + Orthophosphate <=> Adenine + 2-Deoxy-D-ribose 1-phosphate (R02557, EC 2.4.2.1). Catalysed by purine-nucleoside phosphorylase: SHJG_6031.
Dimethyl sulfone <=> Methanesulfonic acid. Dimethyl sulfone + 2 Reduced FMN + 2 Oxygen <=> Methanesulfonic acid + Formaldehyde + 2 FMN + 2 H2O (R10203, EC 1.14.14.35). Catalysed by dimethylsulfone monooxygenase: SHJG_0910, SHJG_1411.
Methanesulfonic acid <=> Sulfite. Methanesulfonic acid + Reduced FMN + Oxygen <=> FMN + Sulfite + H2O + Formaldehyde (R10206, EC 1.14.14.34, 1.14.14.5). Catalysed by FMN reductase: SHJG_0199, SHJG_0739, SHJG_0911, SHJG_2180, SHJG_5635; alkanesulfonate monooxygenase: SHJG_0913, SHJG_2179.
L-Methionine <=> Methanethiol. L-Methionine + H2O <=> Methanethiol + Ammonia + 2-Oxobutanoate (R00654, EC 4.4.1.11). Catalysed by methionine-gamma-lyase: SHJG_2707.
L-Methionine <=> L-Methionine S-oxide. L-Methionine + Thioredoxin disulfide + H2O <=> L-Methionine S-oxide + Thioredoxin (R02025, EC 1.8.4.14). Catalysed by L-methionine (R)-S-oxide reductase: SHJG_0342.
Cob(I)yrinate a,c diamide <=> Adenosyl cobyrinate a,c diamide. Cob(I)yrinate a,c diamide + ATP <=> Adenosyl cobyrinate a,c diamide + Triphosphate (R05220, EC 2.5.1.17). Catalysed by cob(I)alamin adenosyltransferase: SHJG_6462; cob(I)alamin adenosyltransferase: SHJG_3309.
1-(5'-Phosphoribosyl)-5-amino-4-imidazolecarboxamide <=> 5-Amino-4-imidazolecarboxyamide. 1-(5'-Phosphoribosyl)-5-amino-4-imidazolecarboxamide + Diphosphate <=> 5-Amino-4-imidazolecarboxyamide + 5-Phospho-alpha-D-ribose 1-diphosphate (R04378, EC 2.4.2.7). Catalysed by adenine phosphoribosyltransferase: SHJG_2938.
Hypoxanthine <=> Adenine. Adenine + H2O <=> Hypoxanthine + Ammonia (R01244, EC 3.5.4.2). Catalysed by adenine deaminase: SHJG_4035.
Hypoxanthine <=> Deoxyinosine. Deoxyinosine + Orthophosphate <=> Hypoxanthine + 2-Deoxy-D-ribose 1-phosphate (R02748, EC 2.4.2.1). Catalysed by purine-nucleoside phosphorylase: SHJG_6031.
IMP <=> Hypoxanthine. IMP + Diphosphate <=> Hypoxanthine + 5-Phospho-alpha-D-ribose 1-diphosphate (R01132, EC 2.4.2.8). Catalysed by hypoxanthine phosphoribosyltransferase: SHJG_5532.
IMP <=> GMP. IMP + Ammonia + NADP+ <=> GMP + NADPH + H+ (R01134, EC 1.7.1.7). Catalysed by GMP reductase: SHJG_2892.
Dimethylallyl diphosphate <=> tRNA containing 6-isopentenyladenosine. Dimethylallyl diphosphate + tRNA adenine <=> Diphosphate + tRNA containing 6-isopentenyladenosine (R01122, EC 2.5.1.75). Catalysed by tRNA dimethylallyltransferase: SHJG_6888.
3-Methyl-2-oxobutanoic acid <=> L-Valine. L-Valine + Pyruvate <=> 3-Methyl-2-oxobutanoic acid + L-Alanine (R01215, EC 2.6.1.66). Catalysed by alanine-synthesizing transaminase: SHJG_6087, SHJG_7282.
3-Methyl-2-oxobutanoic acid <=> L-Valine. L-Valine + H2O + NAD+ <=> 3-Methyl-2-oxobutanoic acid + Ammonia + NADH + H+ (R01434, EC 1.4.1.23). Catalysed by valine dehydrogenase (NAD+): SHJG_5008.
3-Methyl-2-oxobutanoic acid <=> [Dihydrolipoyllysine-residue (2-methylpropanoyl)transferase] S-(2-methylpropanoyl)dihydrolipoyllysine. 3-Methyl-2-oxobutanoic acid + Enzyme N6-(lipoyl)lysine <=> [Dihydrolipoyllysine-residue (2-methylpropanoyl)transferase] S-(2-methylpropanoyl)dihydrolipoyllysine + CO2 (R01701, EC 1.2.4.4). Catalysed by 2-oxoisovalerate dehydrogenase E1 component subunit alpha: SHJG_5243, SHJG_5255; 2-oxoisovalerate dehydrogenase E1 component subunit beta: SHJG_5244, SHJG_5256.
2-Oxobutanoate <=> Propanoyl-CoA. 2-Oxobutanoate + CoA <=> Propanoyl-CoA + Formate (R06987, EC 2.3.1.54). Catalysed by formate C-acetyltransferase: SHJG_1484.
2-Oxobutanoate <=> 2-(alpha-Hydroxypropyl)thiamine diphosphate. 2-Oxobutanoate + Thiamin diphosphate <=> 2-(alpha-Hydroxypropyl)thiamine diphosphate + CO2 (R10996, EC 1.2.4.4). Catalysed by 2-oxoisovalerate dehydrogenase E1 component subunit alpha: SHJG_5243, SHJG_5255; 2-oxoisovalerate dehydrogenase E1 component subunit beta: SHJG_5244, SHJG_5256.
2-(alpha-Hydroxypropyl)thiamine diphosphate <=> Enzyme N6-(S-propyldihydrolipoyl)lysine. 2-(alpha-Hydroxypropyl)thiamine diphosphate + Enzyme N6-(lipoyl)lysine <=> Enzyme N6-(S-propyldihydrolipoyl)lysine + Thiamin diphosphate (R10997, EC 1.2.4.4). Catalysed by 2-oxoisovalerate dehydrogenase E1 component subunit alpha: SHJG_5243, SHJG_5255; 2-oxoisovalerate dehydrogenase E1 component subunit beta: SHJG_5244, SHJG_5256.
(S)-3-Methyl-2-oxopentanoic acid <=> [Dihydrolipoyllysine-residue (2-methylpropanoyl)transferase] S-(2-methylbutanoyl)dihydrolipoyllysine. (S)-3-Methyl-2-oxopentanoic acid + Enzyme N6-(lipoyl)lysine <=> [Dihydrolipoyllysine-residue (2-methylpropanoyl)transferase] S-(2-methylbutanoyl)dihydrolipoyllysine + CO2 (R04225, EC 1.2.4.4). Catalysed by 2-oxoisovalerate dehydrogenase E1 component subunit alpha: SHJG_5243, SHJG_5255; 2-oxoisovalerate dehydrogenase E1 component subunit beta: SHJG_5244, SHJG_5256.
(S)-2-Methylbutanoyl-CoA <=> [Dihydrolipoyllysine-residue (2-methylpropanoyl)transferase] S-(2-methylbutanoyl)dihydrolipoyllysine. (S)-2-Methylbutanoyl-CoA + Enzyme N6-(dihydrolipoyl)lysine <=> CoA + [Dihydrolipoyllysine-residue (2-methylpropanoyl)transferase] S-(2-methylbutanoyl)dihydrolipoyllysine (R03174, EC 2.3.1.168). Catalysed by 2-oxoisovalerate dehydrogenase E2 component (dihydrolipoyl transacylase): SHJG_5245, SHJG_5257.
alpha-D-Glucose <=> D-Fructose (R00878, EC 5.3.1.5). Catalysed by xylose isomerase: SHJG_2619.
D-Fructose <=> D-Fructose 6-phosphate. ATP + D-Fructose <=> ADP + D-Fructose 6-phosphate (R00760, EC 2.7.1.4). Catalysed by fructokinase: SHJG_3413.
D-Fructose 1-phosphate <=> Glycerone phosphate. D-Fructose 1-phosphate <=> Glycerone phosphate + D-Glyceraldehyde (R02568, EC 4.1.2.13). Catalysed by fructose-bisphosphate aldolase, class II: SHJG_2507, SHJG_5386.
D-Fructose 1-phosphate <=> D-Fructose 1,6-bisphosphate. ATP + D-Fructose 1-phosphate <=> ADP + D-Fructose 1,6-bisphosphate (R13203, EC 2.7.1.56). Catalysed by 1-phosphofructokinase: SHJG_4669.
D-Fructose <=> D-Fructose 1-phosphate. Protein N(pi)-phospho-L-histidine + D-Fructose <=> Protein histidine + D-Fructose 1-phosphate (R03232, EC 2.7.1.202). Catalysed by fructose PTS system EIIA component: SHJG_4667.
alpha-D-Glucose <=> beta-D-Glucose (R01602, EC 5.1.3.3). Catalysed by aldose 1-epimerase: SHJG_0579, SHJG_3883, SHJG_3898, SHJG_5384.
beta-D-Glucose <=> beta-D-Glucose 6-phosphate. ATP + beta-D-Glucose <=> ADP + beta-D-Glucose 6-phosphate (R01600, EC 2.7.1.2). Catalysed by glucokinase: SHJG_2527, SHJG_3609, SHJG_4831, SHJG_7311.
beta-D-Glucose <=> beta-D-Glucose 6-phosphate. Polyphosphate + beta-D-Glucose <=> Polyphosphate + beta-D-Glucose 6-phosphate (R02187, EC 2.7.1.63). Catalysed by polyphosphate glucokinase: SHJG_6151.

The pathway described above: Metabolic pathways - Streptomyces hygroscopicus subsp. jinggangensis 5008
KEGG pathway shy01100
